Model Exported from COBRA Toolbox (emilpaulitz/PCM): Water-water cycle (part 187 of 206)
Organism: an organism or community that the file does not name
4779 reactions and 70 genes.

4313. photosystem II, EC 1.10.3.9
   2 H2O, water [chloroplast] + 4 H+, proton [chloroplast] + 4 Photon [chloroplast] + 2 Plastoquinone-9 [chloroplast] + 0.00847227 prot_G00024 [chloroplast] + 0.00585607 prot_G00137 [chloroplast] + 0.00852701 prot_G00232 [chloroplast] + 0.0043989 prot_G00284 [chloroplast] + 0.00411388 prot_G00503 [chloroplast] + 0.00354605 prot_G00579 [chloroplast] + 0.00334461 prot_G00816 [chloroplast] + 0.00721216 prot_G01079 [chloroplast] + 0.0106338 prot_G01365 [chloroplast] + 0.0118793 prot_G01589 [chloroplast] + 0.0266649 prot_G01619 [chloroplast] + 0.0033811 prot_G01636 [chloroplast] + 0.0167511 prot_G01767 [chloroplast] + 0.0144323 prot_P56761 [chloroplast] + 0.00342562 prot_P56779 [chloroplast] + 0.00150243 prot_P56781 [chloroplast] + 0.0025454 prot_P56782 [chloroplast] + 0.00239724 prot_P56790 [chloroplast] + 0.00163125 prot_P60129 [chloroplast] + 0.00139477 prot_P61839 [chloroplast] + 0.00161446 prot_P62095 [chloroplast] + 0.00152104 prot_P62100 [chloroplast] + 0.00138054 prot_P62109 [chloroplast] + 0.00172321 prot_P62113 [chloroplast] => O2, oxygen [chloroplast] + 4 H+, proton [thylakoidLumen] + 2 Plastoquinol-9 [chloroplast]
   Genes: ATTanz_1_CG10300 and ATTanz_1_CG10500 and ATTanz_1_CG11040 and ATTanz_1_CG11350 and ATTanz_1_1G15490 and ATTanz_1_1G42390 and ATTanz_1_1G59910 and ATTanz_1_1G70640 and ATTanz_1_2G14190 and ATTanz_1_2G29960 and ATTanz_1_3G30260 and ATTanz_1_4G28350 and ATTanz_1_5G66040 and AtCg00070 and AtCg00080 and AtCg00220 and AtCg00270 and AtCg00300 and AtCg00550 and AtCg00560 and AtCg00570 and AtCg00580 and AtCg00690 and AtCg00700

4314. photosystem II, EC 1.10.3.9
   2 H2O, water [chloroplast] + 4 H+, proton [chloroplast] + 4 Photon [chloroplast] + 2 Plastoquinone-9 [chloroplast] + 0.00847227 prot_G00024 [chloroplast] + 0.00585607 prot_G00137 [chloroplast] + 0.00852701 prot_G00232 [chloroplast] + 0.0043989 prot_G00284 [chloroplast] + 0.00411388 prot_G00503 [chloroplast] + 0.00354605 prot_G00579 [chloroplast] + 0.00334461 prot_G00816 [chloroplast] + 0.00721216 prot_G01079 [chloroplast] + 0.0106338 prot_G01365 [chloroplast] + 0.0118793 prot_G01589 [chloroplast] + 0.0170967 prot_G01601 [chloroplast] + 0.0266649 prot_G01619 [chloroplast] + 0.0033811 prot_G01765 [chloroplast] + 0.0144323 prot_P56761 [chloroplast] + 0.00342562 prot_P56779 [chloroplast] + 0.00150243 prot_P56781 [chloroplast] + 0.0025454 prot_P56782 [chloroplast] + 0.00239724 prot_P56790 [chloroplast] + 0.00163125 prot_P60129 [chloroplast] + 0.00139477 prot_P61839 [chloroplast] + 0.00161446 prot_P62095 [chloroplast] + 0.00152104 prot_P62100 [chloroplast] + 0.00138054 prot_P62109 [chloroplast] + 0.00172321 prot_P62113 [chloroplast] => O2, oxygen [chloroplast] + 4 H+, proton [thylakoidLumen] + 2 Plastoquinol-9 [chloroplast]
   Genes: ATTanz_1_CG10300 and ATTanz_1_CG10500 and ATTanz_1_CG11030 and ATTanz_1_CG11360 and ATTanz_1_1G15490 and ATTanz_1_1G42390 and ATTanz_1_1G59910 and ATTanz_1_1G70640 and ATTanz_1_2G14190 and ATTanz_1_2G29960 and ATTanz_1_3G30260 and ATTanz_1_4G28350 and ATTanz_1_5G66040 and AtCg00070 and AtCg00080 and AtCg00220 and AtCg00270 and AtCg00300 and AtCg00550 and AtCg00560 and AtCg00570 and AtCg00580 and AtCg00690 and AtCg00700

4315. photosystem II, EC 1.10.3.9
   2 H2O, water [chloroplast] + 4 H+, proton [chloroplast] + 4 Photon [chloroplast] + 2 Plastoquinone-9 [chloroplast] + 0.00847227 prot_G00024 [chloroplast] + 0.00585607 prot_G00137 [chloroplast] + 0.00852701 prot_G00232 [chloroplast] + 0.0043989 prot_G00284 [chloroplast] + 0.00411388 prot_G00503 [chloroplast] + 0.00354605 prot_G00579 [chloroplast] + 0.00334461 prot_G00816 [chloroplast] + 0.00721216 prot_G01079 [chloroplast] + 0.0106338 prot_G01365 [chloroplast] + 0.0033811 prot_G01568 [chloroplast] + 0.0118793 prot_G01589 [chloroplast] + 0.0266649 prot_G01619 [chloroplast] + 0.0170967 prot_G01731 [chloroplast] + 0.0144323 prot_P56761 [chloroplast] + 0.00342562 prot_P56779 [chloroplast] + 0.00150243 prot_P56781 [chloroplast] + 0.0025454 prot_P56782 [chloroplast] + 0.00239724 prot_P56790 [chloroplast] + 0.00163125 prot_P60129 [chloroplast] + 0.00139477 prot_P61839 [chloroplast] + 0.00161446 prot_P62095 [chloroplast] + 0.00152104 prot_P62100 [chloroplast] + 0.00138054 prot_P62109 [chloroplast] + 0.00172321 prot_P62113 [chloroplast] => O2, oxygen [chloroplast] + 4 H+, proton [thylakoidLumen] + 2 Plastoquinol-9 [chloroplast]
   Genes: ATTanz_1_CG10300 and ATTanz_1_CG10500 and ATTanz_1_CG10940 and ATTanz_1_CG11450 and ATTanz_1_1G15490 and ATTanz_1_1G42390 and ATTanz_1_1G59910 and ATTanz_1_1G70640 and ATTanz_1_2G14190 and ATTanz_1_2G29960 and ATTanz_1_3G30260 and ATTanz_1_4G28350 and ATTanz_1_5G66040 and AtCg00070 and AtCg00080 and AtCg00220 and AtCg00270 and AtCg00300 and AtCg00550 and AtCg00560 and AtCg00570 and AtCg00580 and AtCg00690 and AtCg00700

4316. photosystem II, EC 1.10.3.9
   2 H2O, water [chloroplast] + 4 H+, proton [chloroplast] + 4 Photon [chloroplast] + 2 Plastoquinone-9 [chloroplast] + 0.00847227 prot_G00024 [chloroplast] + 0.00585607 prot_G00137 [chloroplast] + 0.00852701 prot_G00232 [chloroplast] + 0.0043989 prot_G00284 [chloroplast] + 0.00411388 prot_G00503 [chloroplast] + 0.00354605 prot_G00579 [chloroplast] + 0.00334461 prot_G00816 [chloroplast] + 0.00721216 prot_G01079 [chloroplast] + 0.0106338 prot_G01365 [chloroplast] + 0.0033811 prot_G01636 [chloroplast] + 0.0266649 prot_G01696 [chloroplast] + 0.0170967 prot_G01731 [chloroplast] + 0.0118793 prot_G01761 [chloroplast] + 0.0144323 prot_P56761 [chloroplast] + 0.00342562 prot_P56779 [chloroplast] + 0.00150243 prot_P56781 [chloroplast] + 0.0025454 prot_P56782 [chloroplast] + 0.00239724 prot_P56790 [chloroplast] + 0.00163125 prot_P60129 [chloroplast] + 0.00139477 prot_P61839 [chloroplast] + 0.00161446 prot_P62095 [chloroplast] + 0.00152104 prot_P62100 [chloroplast] + 0.00138054 prot_P62109 [chloroplast] + 0.00172321 prot_P62113 [chloroplast] => O2, oxygen [chloroplast] + 4 H+, proton [thylakoidLumen] + 2 Plastoquinol-9 [chloroplast]
   Genes: ATTanz_1_CG10590 and ATTanz_1_CG11040 and ATTanz_1_CG11450 and ATTanz_1_CG12230 and ATTanz_1_1G15490 and ATTanz_1_1G42390 and ATTanz_1_1G59910 and ATTanz_1_1G70640 and ATTanz_1_2G14190 and ATTanz_1_2G29960 and ATTanz_1_3G30260 and ATTanz_1_4G28350 and ATTanz_1_5G66040 and AtCg00070 and AtCg00080 and AtCg00220 and AtCg00270 and AtCg00300 and AtCg00550 and AtCg00560 and AtCg00570 and AtCg00580 and AtCg00690 and AtCg00700

4317. photosystem II, EC 1.10.3.9
   2 H2O, water [chloroplast] + 4 H+, proton [chloroplast] + 4 Photon [chloroplast] + 2 Plastoquinone-9 [chloroplast] + 0.00847227 prot_G00024 [chloroplast] + 0.00585607 prot_G00137 [chloroplast] + 0.00852701 prot_G00232 [chloroplast] + 0.0043989 prot_G00284 [chloroplast] + 0.00411388 prot_G00503 [chloroplast] + 0.00354605 prot_G00579 [chloroplast] + 0.00334461 prot_G00816 [chloroplast] + 0.00721216 prot_G01079 [chloroplast] + 0.0106338 prot_G01365 [chloroplast] + 0.0118793 prot_G01589 [chloroplast] + 0.0266649 prot_G01619 [chloroplast] + 0.0170967 prot_G01639 [chloroplast] + 0.0033811 prot_G01722 [chloroplast] + 0.0144323 prot_P56761 [chloroplast] + 0.00342562 prot_P56779 [chloroplast] + 0.00150243 prot_P56781 [chloroplast] + 0.0025454 prot_P56782 [chloroplast] + 0.00239724 prot_P56790 [chloroplast] + 0.00163125 prot_P60129 [chloroplast] + 0.00139477 prot_P61839 [chloroplast] + 0.00161446 prot_P62095 [chloroplast] + 0.00152104 prot_P62100 [chloroplast] + 0.00138054 prot_P62109 [chloroplast] + 0.00172321 prot_P62113 [chloroplast] => O2, oxygen [chloroplast] + 4 H+, proton [thylakoidLumen] + 2 Plastoquinol-9 [chloroplast]
   Genes: ATTanz_1_CG10300 and ATTanz_1_CG10500 and ATTanz_1_CG10930 and ATTanz_1_CG11460 and ATTanz_1_1G15490 and ATTanz_1_1G42390 and ATTanz_1_1G59910 and ATTanz_1_1G70640 and ATTanz_1_2G14190 and ATTanz_1_2G29960 and ATTanz_1_3G30260 and ATTanz_1_4G28350 and ATTanz_1_5G66040 and AtCg00070 and AtCg00080 and AtCg00220 and AtCg00270 and AtCg00300 and AtCg00550 and AtCg00560 and AtCg00570 and AtCg00580 and AtCg00690 and AtCg00700

4318. photosystem II, EC 1.10.3.9
   2 H2O, water [chloroplast] + 4 H+, proton [chloroplast] + 4 Photon [chloroplast] + 2 Plastoquinone-9 [chloroplast] + 0.00847227 prot_G00024 [chloroplast] + 0.00585607 prot_G00137 [chloroplast] + 0.00852701 prot_G00232 [chloroplast] + 0.0043989 prot_G00284 [chloroplast] + 0.00411388 prot_G00503 [chloroplast] + 0.00354605 prot_G00579 [chloroplast] + 0.00334461 prot_G00816 [chloroplast] + 0.00721216 prot_G01079 [chloroplast] + 0.0106338 prot_G01365 [chloroplast] + 0.0170967 prot_G01673 [chloroplast] + 0.0266649 prot_G01696 [chloroplast] + 0.0118793 prot_G01706 [chloroplast] + 0.0033811 prot_G01740 [chloroplast] + 0.0144323 prot_P56761 [chloroplast] + 0.00342562 prot_P56779 [chloroplast] + 0.00150243 prot_P56781 [chloroplast] + 0.0025454 prot_P56782 [chloroplast] + 0.00239724 prot_P56790 [chloroplast] + 0.00163125 prot_P60129 [chloroplast] + 0.00139477 prot_P61839 [chloroplast] + 0.00161446 prot_P62095 [chloroplast] + 0.00152104 prot_P62100 [chloroplast] + 0.00138054 prot_P62109 [chloroplast] + 0.00172321 prot_P62113 [chloroplast] => O2, oxygen [chloroplast] + 4 H+, proton [thylakoidLumen] + 2 Plastoquinol-9 [chloroplast]
   Genes: ATTanz_1_CG10190 and ATTanz_1_CG10590 and ATTanz_1_CG11160 and ATTanz_1_CG11250 and ATTanz_1_1G15490 and ATTanz_1_1G42390 and ATTanz_1_1G59910 and ATTanz_1_1G70640 and ATTanz_1_2G14190 and ATTanz_1_2G29960 and ATTanz_1_3G30260 and ATTanz_1_4G28350 and ATTanz_1_5G66040 and AtCg00070 and AtCg00080 and AtCg00220 and AtCg00270 and AtCg00300 and AtCg00550 and AtCg00560 and AtCg00570 and AtCg00580 and AtCg00690 and AtCg00700

4319. photosystem II, EC 1.10.3.9
   2 H2O, water [chloroplast] + 4 H+, proton [chloroplast] + 4 Photon [chloroplast] + 2 Plastoquinone-9 [chloroplast] + 0.00847227 prot_G00024 [chloroplast] + 0.00585607 prot_G00137 [chloroplast] + 0.00852701 prot_G00232 [chloroplast] + 0.0043989 prot_G00284 [chloroplast] + 0.00411388 prot_G00503 [chloroplast] + 0.00354605 prot_G00579 [chloroplast] + 0.00334461 prot_G00816 [chloroplast] + 0.00721216 prot_G01079 [chloroplast] + 0.0106338 prot_G01365 [chloroplast] + 0.0033811 prot_G01664 [chloroplast] + 0.0266649 prot_G01696 [chloroplast] + 0.0118793 prot_G01706 [chloroplast] + 0.0170967 prot_G01717 [chloroplast] + 0.0144323 prot_P56761 [chloroplast] + 0.00342562 prot_P56779 [chloroplast] + 0.00150243 prot_P56781 [chloroplast] + 0.0025454 prot_P56782 [chloroplast] + 0.00239724 prot_P56790 [chloroplast] + 0.00163125 prot_P60129 [chloroplast] + 0.00139477 prot_P61839 [chloroplast] + 0.00161446 prot_P62095 [chloroplast] + 0.00152104 prot_P62100 [chloroplast] + 0.00138054 prot_P62109 [chloroplast] + 0.00172321 prot_P62113 [chloroplast] => O2, oxygen [chloroplast] + 4 H+, proton [thylakoidLumen] + 2 Plastoquinol-9 [chloroplast]
   Genes: ATTanz_1_CG10190 and ATTanz_1_CG10590 and ATTanz_1_CG11150 and ATTanz_1_CG11260 and ATTanz_1_1G15490 and ATTanz_1_1G42390 and ATTanz_1_1G59910 and ATTanz_1_1G70640 and ATTanz_1_2G14190 and ATTanz_1_2G29960 and ATTanz_1_3G30260 and ATTanz_1_4G28350 and ATTanz_1_5G66040 and AtCg00070 and AtCg00080 and AtCg00220 and AtCg00270 and AtCg00300 and AtCg00550 and AtCg00560 and AtCg00570 and AtCg00580 and AtCg00690 and AtCg00700

4320. photosystem II, EC 1.10.3.9
   2 H2O, water [chloroplast] + 4 H+, proton [chloroplast] + 4 Photon [chloroplast] + 2 Plastoquinone-9 [chloroplast] + 0.00847227 prot_G00024 [chloroplast] + 0.00585607 prot_G00137 [chloroplast] + 0.00852701 prot_G00232 [chloroplast] + 0.0043989 prot_G00284 [chloroplast] + 0.00411388 prot_G00503 [chloroplast] + 0.00354605 prot_G00579 [chloroplast] + 0.00334461 prot_G00816 [chloroplast] + 0.00721216 prot_G01079 [chloroplast] + 0.0106338 prot_G01365 [chloroplast] + 0.0266649 prot_G01619 [chloroplast] + 0.0170967 prot_G01639 [chloroplast] + 0.0033811 prot_G01684 [chloroplast] + 0.0118793 prot_G01706 [chloroplast] + 0.0144323 prot_P56761 [chloroplast] + 0.00342562 prot_P56779 [chloroplast] + 0.00150243 prot_P56781 [chloroplast] + 0.0025454 prot_P56782 [chloroplast] + 0.00239724 prot_P56790 [chloroplast] + 0.00163125 prot_P60129 [chloroplast] + 0.00139477 prot_P61839 [chloroplast] + 0.00161446 prot_P62095 [chloroplast] + 0.00152104 prot_P62100 [chloroplast] + 0.00138054 prot_P62109 [chloroplast] + 0.00172321 prot_P62113 [chloroplast] => O2, oxygen [chloroplast] + 4 H+, proton [thylakoidLumen] + 2 Plastoquinol-9 [chloroplast]
   Genes: ATTanz_1_CG10190 and ATTanz_1_CG10500 and ATTanz_1_CG10930 and ATTanz_1_CG11570 and ATTanz_1_1G15490 and ATTanz_1_1G42390 and ATTanz_1_1G59910 and ATTanz_1_1G70640 and ATTanz_1_2G14190 and ATTanz_1_2G29960 and ATTanz_1_3G30260 and ATTanz_1_4G28350 and ATTanz_1_5G66040 and AtCg00070 and AtCg00080 and AtCg00220 and AtCg00270 and AtCg00300 and AtCg00550 and AtCg00560 and AtCg00570 and AtCg00580 and AtCg00690 and AtCg00700

4321. photosystem II, EC 1.10.3.9
   2 H2O, water [chloroplast] + 4 H+, proton [chloroplast] + 4 Photon [chloroplast] + 2 Plastoquinone-9 [chloroplast] + 0.00847227 prot_G00024 [chloroplast] + 0.00585607 prot_G00137 [chloroplast] + 0.00852701 prot_G00232 [chloroplast] + 0.0043989 prot_G00284 [chloroplast] + 0.00411388 prot_G00503 [chloroplast] + 0.00354605 prot_G00579 [chloroplast] + 0.00334461 prot_G00816 [chloroplast] + 0.00721216 prot_G01079 [chloroplast] + 0.0106338 prot_G01365 [chloroplast] + 0.0118793 prot_G01575 [chloroplast] + 0.0033811 prot_G01636 [chloroplast] + 0.0266649 prot_G01696 [chloroplast] + 0.0170967 prot_G01731 [chloroplast] + 0.0144323 prot_P56761 [chloroplast] + 0.00342562 prot_P56779 [chloroplast] + 0.00150243 prot_P56781 [chloroplast] + 0.0025454 prot_P56782 [chloroplast] + 0.00239724 prot_P56790 [chloroplast] + 0.00163125 prot_P60129 [chloroplast] + 0.00139477 prot_P61839 [chloroplast] + 0.00161446 prot_P62095 [chloroplast] + 0.00152104 prot_P62100 [chloroplast] + 0.00138054 prot_P62109 [chloroplast] + 0.00172321 prot_P62113 [chloroplast] => O2, oxygen [chloroplast] + 4 H+, proton [thylakoidLumen] + 2 Plastoquinol-9 [chloroplast]
   Genes: ATTanz_1_CG10110 and ATTanz_1_CG10590 and ATTanz_1_CG11040 and ATTanz_1_CG11450 and ATTanz_1_1G15490 and ATTanz_1_1G42390 and ATTanz_1_1G59910 and ATTanz_1_1G70640 and ATTanz_1_2G14190 and ATTanz_1_2G29960 and ATTanz_1_3G30260 and ATTanz_1_4G28350 and ATTanz_1_5G66040 and AtCg00070 and AtCg00080 and AtCg00220 and AtCg00270 and AtCg00300 and AtCg00550 and AtCg00560 and AtCg00570 and AtCg00580 and AtCg00690 and AtCg00700

4322. photosystem II, EC 1.10.3.9
   2 H2O, water [chloroplast] + 4 H+, proton [chloroplast] + 4 Photon [chloroplast] + 2 Plastoquinone-9 [chloroplast] + 0.00847227 prot_G00024 [chloroplast] + 0.00585607 prot_G00137 [chloroplast] + 0.00852701 prot_G00232 [chloroplast] + 0.0043989 prot_G00284 [chloroplast] + 0.00411388 prot_G00503 [chloroplast] + 0.00354605 prot_G00579 [chloroplast] + 0.00334461 prot_G00816 [chloroplast] + 0.00721216 prot_G01079 [chloroplast] + 0.0106338 prot_G01365 [chloroplast] + 0.0118793 prot_G01575 [chloroplast] + 0.0170967 prot_G01601 [chloroplast] + 0.0266649 prot_G01696 [chloroplast] + 0.0033811 prot_G01722 [chloroplast] + 0.0144323 prot_P56761 [chloroplast] + 0.00342562 prot_P56779 [chloroplast] + 0.00150243 prot_P56781 [chloroplast] + 0.0025454 prot_P56782 [chloroplast] + 0.00239724 prot_P56790 [chloroplast] + 0.00163125 prot_P60129 [chloroplast] + 0.00139477 prot_P61839 [chloroplast] + 0.00161446 prot_P62095 [chloroplast] + 0.00152104 prot_P62100 [chloroplast] + 0.00138054 prot_P62109 [chloroplast] + 0.00172321 prot_P62113 [chloroplast] => O2, oxygen [chloroplast] + 4 H+, proton [thylakoidLumen] + 2 Plastoquinol-9 [chloroplast]
   Genes: ATTanz_1_CG10110 and ATTanz_1_CG10590 and ATTanz_1_CG11030 and ATTanz_1_CG11460 and ATTanz_1_1G15490 and ATTanz_1_1G42390 and ATTanz_1_1G59910 and ATTanz_1_1G70640 and ATTanz_1_2G14190 and ATTanz_1_2G29960 and ATTanz_1_3G30260 and ATTanz_1_4G28350 and ATTanz_1_5G66040 and AtCg00070 and AtCg00080 and AtCg00220 and AtCg00270 and AtCg00300 and AtCg00550 and AtCg00560 and AtCg00570 and AtCg00580 and AtCg00690 and AtCg00700

4323. photosystem II, EC 1.10.3.9
   2 H2O, water [chloroplast] + 4 H+, proton [chloroplast] + 4 Photon [chloroplast] + 2 Plastoquinone-9 [chloroplast] + 0.00847227 prot_G00024 [chloroplast] + 0.00585607 prot_G00137 [chloroplast] + 0.00852701 prot_G00232 [chloroplast] + 0.0043989 prot_G00284 [chloroplast] + 0.00411388 prot_G00503 [chloroplast] + 0.00354605 prot_G00579 [chloroplast] + 0.00334461 prot_G00816 [chloroplast] + 0.00721216 prot_G01079 [chloroplast] + 0.0106338 prot_G01365 [chloroplast] + 0.0033811 prot_G01664 [chloroplast] + 0.0266649 prot_G01698 [chloroplast] + 0.0118793 prot_G01726 [chloroplast] + 0.0167511 prot_G01767 [chloroplast] + 0.0144323 prot_P56761 [chloroplast] + 0.00342562 prot_P56779 [chloroplast] + 0.00150243 prot_P56781 [chloroplast] + 0.0025454 prot_P56782 [chloroplast] + 0.00239724 prot_P56790 [chloroplast] + 0.00163125 prot_P60129 [chloroplast] + 0.00139477 prot_P61839 [chloroplast] + 0.00161446 prot_P62095 [chloroplast] + 0.00152104 prot_P62100 [chloroplast] + 0.00138054 prot_P62109 [chloroplast] + 0.00172321 prot_P62113 [chloroplast] => O2, oxygen [chloroplast] + 4 H+, proton [thylakoidLumen] + 2 Plastoquinol-9 [chloroplast]
   Genes: ATTanz_1_CG10040 and ATTanz_1_CG10540 and ATTanz_1_CG11260 and ATTanz_1_CG11350 and ATTanz_1_1G15490 and ATTanz_1_1G42390 and ATTanz_1_1G59910 and ATTanz_1_1G70640 and ATTanz_1_2G14190 and ATTanz_1_2G29960 and ATTanz_1_3G30260 and ATTanz_1_4G28350 and ATTanz_1_5G66040 and AtCg00070 and AtCg00080 and AtCg00220 and AtCg00270 and AtCg00300 and AtCg00550 and AtCg00560 and AtCg00570 and AtCg00580 and AtCg00690 and AtCg00700

4324. photosystem II, EC 1.10.3.9
   2 H2O, water [chloroplast] + 4 H+, proton [chloroplast] + 4 Photon [chloroplast] + 2 Plastoquinone-9 [chloroplast] + 0.00847227 prot_G00024 [chloroplast] + 0.00585607 prot_G00137 [chloroplast] + 0.00852701 prot_G00232 [chloroplast] + 0.0043989 prot_G00284 [chloroplast] + 0.00411388 prot_G00503 [chloroplast] + 0.00354605 prot_G00579 [chloroplast] + 0.00334461 prot_G00816 [chloroplast] + 0.00721216 prot_G01079 [chloroplast] + 0.0106338 prot_G01365 [chloroplast] + 0.0170967 prot_G01673 [chloroplast] + 0.0266649 prot_G01698 [chloroplast] + 0.0118793 prot_G01726 [chloroplast] + 0.0033811 prot_G01765 [chloroplast] + 0.0144323 prot_P56761 [chloroplast] + 0.00342562 prot_P56779 [chloroplast] + 0.00150243 prot_P56781 [chloroplast] + 0.0025454 prot_P56782 [chloroplast] + 0.00239724 prot_P56790 [chloroplast] + 0.00163125 prot_P60129 [chloroplast] + 0.00139477 prot_P61839 [chloroplast] + 0.00161446 prot_P62095 [chloroplast] + 0.00152104 prot_P62100 [chloroplast] + 0.00138054 prot_P62109 [chloroplast] + 0.00172321 prot_P62113 [chloroplast] => O2, oxygen [chloroplast] + 4 H+, proton [thylakoidLumen] + 2 Plastoquinol-9 [chloroplast]
   Genes: ATTanz_1_CG10040 and ATTanz_1_CG10540 and ATTanz_1_CG11250 and ATTanz_1_CG11360 and ATTanz_1_1G15490 and ATTanz_1_1G42390 and ATTanz_1_1G59910 and ATTanz_1_1G70640 and ATTanz_1_2G14190 and ATTanz_1_2G29960 and ATTanz_1_3G30260 and ATTanz_1_4G28350 and ATTanz_1_5G66040 and AtCg00070 and AtCg00080 and AtCg00220 and AtCg00270 and AtCg00300 and AtCg00550 and AtCg00560 and AtCg00570 and AtCg00580 and AtCg00690 and AtCg00700

4325. photosystem II, EC 1.10.3.9
   2 H2O, water [chloroplast] + 4 H+, proton [chloroplast] + 4 Photon [chloroplast] + 2 Plastoquinone-9 [chloroplast] + 0.00847227 prot_G00024 [chloroplast] + 0.00585607 prot_G00137 [chloroplast] + 0.00852701 prot_G00232 [chloroplast] + 0.0043989 prot_G00284 [chloroplast] + 0.00411388 prot_G00503 [chloroplast] + 0.00354605 prot_G00579 [chloroplast] + 0.00334461 prot_G00816 [chloroplast] + 0.00721216 prot_G01079 [chloroplast] + 0.0106338 prot_G01365 [chloroplast] + 0.0266649 prot_G01698 [chloroplast] + 0.0118793 prot_G01726 [chloroplast] + 0.0170967 prot_G01731 [chloroplast] + 0.0033811 prot_G01740 [chloroplast] + 0.0144323 prot_P56761 [chloroplast] + 0.00342562 prot_P56779 [chloroplast] + 0.00150243 prot_P56781 [chloroplast] + 0.0025454 prot_P56782 [chloroplast] + 0.00239724 prot_P56790 [chloroplast] + 0.00163125 prot_P60129 [chloroplast] + 0.00139477 prot_P61839 [chloroplast] + 0.00161446 prot_P62095 [chloroplast] + 0.00152104 prot_P62100 [chloroplast] + 0.00138054 prot_P62109 [chloroplast] + 0.00172321 prot_P62113 [chloroplast] => O2, oxygen [chloroplast] + 4 H+, proton [thylakoidLumen] + 2 Plastoquinol-9 [chloroplast]
   Genes: ATTanz_1_CG10040 and ATTanz_1_CG10540 and ATTanz_1_CG11160 and ATTanz_1_CG11450 and ATTanz_1_1G15490 and ATTanz_1_1G42390 and ATTanz_1_1G59910 and ATTanz_1_1G70640 and ATTanz_1_2G14190 and ATTanz_1_2G29960 and ATTanz_1_3G30260 and ATTanz_1_4G28350 and ATTanz_1_5G66040 and AtCg00070 and AtCg00080 and AtCg00220 and AtCg00270 and AtCg00300 and AtCg00550 and AtCg00560 and AtCg00570 and AtCg00580 and AtCg00690 and AtCg00700

4326. photosystem II, EC 1.10.3.9
   2 H2O, water [chloroplast] + 4 H+, proton [chloroplast] + 4 Photon [chloroplast] + 2 Plastoquinone-9 [chloroplast] + 0.00847227 prot_G00024 [chloroplast] + 0.00585607 prot_G00137 [chloroplast] + 0.00852701 prot_G00232 [chloroplast] + 0.0043989 prot_G00284 [chloroplast] + 0.00411388 prot_G00503 [chloroplast] + 0.00354605 prot_G00579 [chloroplast] + 0.00334461 prot_G00816 [chloroplast] + 0.00721216 prot_G01079 [chloroplast] + 0.0106338 prot_G01365 [chloroplast] + 0.0266649 prot_G01698 [chloroplast] + 0.0170967 prot_G01717 [chloroplast] + 0.0033811 prot_G01722 [chloroplast] + 0.0118793 prot_G01726 [chloroplast] + 0.0144323 prot_P56761 [chloroplast] + 0.00342562 prot_P56779 [chloroplast] + 0.00150243 prot_P56781 [chloroplast] + 0.0025454 prot_P56782 [chloroplast] + 0.00239724 prot_P56790 [chloroplast] + 0.00163125 prot_P60129 [chloroplast] + 0.00139477 prot_P61839 [chloroplast] + 0.00161446 prot_P62095 [chloroplast] + 0.00152104 prot_P62100 [chloroplast] + 0.00138054 prot_P62109 [chloroplast] + 0.00172321 prot_P62113 [chloroplast] => O2, oxygen [chloroplast] + 4 H+, proton [thylakoidLumen] + 2 Plastoquinol-9 [chloroplast]
   Genes: ATTanz_1_CG10040 and ATTanz_1_CG10540 and ATTanz_1_CG11150 and ATTanz_1_CG11460 and ATTanz_1_1G15490 and ATTanz_1_1G42390 and ATTanz_1_1G59910 and ATTanz_1_1G70640 and ATTanz_1_2G14190 and ATTanz_1_2G29960 and ATTanz_1_3G30260 and ATTanz_1_4G28350 and ATTanz_1_5G66040 and AtCg00070 and AtCg00080 and AtCg00220 and AtCg00270 and AtCg00300 and AtCg00550 and AtCg00560 and AtCg00570 and AtCg00580 and AtCg00690 and AtCg00700

4327. photosystem II, EC 1.10.3.9
   2 H2O, water [chloroplast] + 4 H+, proton [chloroplast] + 4 Photon [chloroplast] + 2 Plastoquinone-9 [chloroplast] + 0.00847227 prot_G00024 [chloroplast] + 0.00585607 prot_G00137 [chloroplast] + 0.00852701 prot_G00232 [chloroplast] + 0.0043989 prot_G00284 [chloroplast] + 0.00411388 prot_G00503 [chloroplast] + 0.00354605 prot_G00579 [chloroplast] + 0.00334461 prot_G00816 [chloroplast] + 0.00721216 prot_G01079 [chloroplast] + 0.0106338 prot_G01365 [chloroplast] + 0.0266649 prot_G01698 [chloroplast] + 0.0033811 prot_G01722 [chloroplast] + 0.0170967 prot_G01731 [chloroplast] + 0.0118793 prot_G01761 [chloroplast] + 0.0144323 prot_P56761 [chloroplast] + 0.00342562 prot_P56779 [chloroplast] + 0.00150243 prot_P56781 [chloroplast] + 0.0025454 prot_P56782 [chloroplast] + 0.00239724 prot_P56790 [chloroplast] + 0.00163125 prot_P60129 [chloroplast] + 0.00139477 prot_P61839 [chloroplast] + 0.00161446 prot_P62095 [chloroplast] + 0.00152104 prot_P62100 [chloroplast] + 0.00138054 prot_P62109 [chloroplast] + 0.00172321 prot_P62113 [chloroplast] => O2, oxygen [chloroplast] + 4 H+, proton [thylakoidLumen] + 2 Plastoquinol-9 [chloroplast]
   Genes: ATTanz_1_CG10540 and ATTanz_1_CG11450 and ATTanz_1_CG11460 and ATTanz_1_CG12230 and ATTanz_1_1G15490 and ATTanz_1_1G42390 and ATTanz_1_1G59910 and ATTanz_1_1G70640 and ATTanz_1_2G14190 and ATTanz_1_2G29960 and ATTanz_1_3G30260 and ATTanz_1_4G28350 and ATTanz_1_5G66040 and AtCg00070 and AtCg00080 and AtCg00220 and AtCg00270 and AtCg00300 and AtCg00550 and AtCg00560 and AtCg00570 and AtCg00580 and AtCg00690 and AtCg00700

4328. photosystem II, EC 1.10.3.9
   2 H2O, water [chloroplast] + 4 H+, proton [chloroplast] + 4 Photon [chloroplast] + 2 Plastoquinone-9 [chloroplast] + 0.00847227 prot_G00024 [chloroplast] + 0.00585607 prot_G00137 [chloroplast] + 0.00852701 prot_G00232 [chloroplast] + 0.0043989 prot_G00284 [chloroplast] + 0.00411388 prot_G00503 [chloroplast] + 0.00354605 prot_G00579 [chloroplast] + 0.00334461 prot_G00816 [chloroplast] + 0.00721216 prot_G01079 [chloroplast] + 0.0106338 prot_G01365 [chloroplast] + 0.0170967 prot_G01601 [chloroplast] + 0.0266649 prot_G01696 [chloroplast] + 0.0033811 prot_G01722 [chloroplast] + 0.0118793 prot_G01761 [chloroplast] + 0.0144323 prot_P56761 [chloroplast] + 0.00342562 prot_P56779 [chloroplast] + 0.00150243 prot_P56781 [chloroplast] + 0.0025454 prot_P56782 [chloroplast] + 0.00239724 prot_P56790 [chloroplast] + 0.00163125 prot_P60129 [chloroplast] + 0.00139477 prot_P61839 [chloroplast] + 0.00161446 prot_P62095 [chloroplast] + 0.00152104 prot_P62100 [chloroplast] + 0.00138054 prot_P62109 [chloroplast] + 0.00172321 prot_P62113 [chloroplast] => O2, oxygen [chloroplast] + 4 H+, proton [thylakoidLumen] + 2 Plastoquinol-9 [chloroplast]
   Genes: ATTanz_1_CG10590 and ATTanz_1_CG11030 and ATTanz_1_CG11460 and ATTanz_1_CG12230 and ATTanz_1_1G15490 and ATTanz_1_1G42390 and ATTanz_1_1G59910 and ATTanz_1_1G70640 and ATTanz_1_2G14190 and ATTanz_1_2G29960 and ATTanz_1_3G30260 and ATTanz_1_4G28350 and ATTanz_1_5G66040 and AtCg00070 and AtCg00080 and AtCg00220 and AtCg00270 and AtCg00300 and AtCg00550 and AtCg00560 and AtCg00570 and AtCg00580 and AtCg00690 and AtCg00700

4329. photosystem II, EC 1.10.3.9
   2 H2O, water [chloroplast] + 4 H+, proton [chloroplast] + 4 Photon [chloroplast] + 2 Plastoquinone-9 [chloroplast] + 0.00847227 prot_G00024 [chloroplast] + 0.00585607 prot_G00137 [chloroplast] + 0.00852701 prot_G00232 [chloroplast] + 0.0043989 prot_G00284 [chloroplast] + 0.00411388 prot_G00503 [chloroplast] + 0.00354605 prot_G00579 [chloroplast] + 0.00334461 prot_G00816 [chloroplast] + 0.00721216 prot_G01079 [chloroplast] + 0.0106338 prot_G01365 [chloroplast] + 0.0033811 prot_G01684 [chloroplast] + 0.0170967 prot_G01717 [chloroplast] + 0.0118793 prot_G01726 [chloroplast] + 0.014829 prot_G01779 [chloroplast] + 0.0144323 prot_P56761 [chloroplast] + 0.00342562 prot_P56779 [chloroplast] + 0.00150243 prot_P56781 [chloroplast] + 0.0025454 prot_P56782 [chloroplast] + 0.00239724 prot_P56790 [chloroplast] + 0.00163125 prot_P60129 [chloroplast] + 0.00139477 prot_P61839 [chloroplast] + 0.00161446 prot_P62095 [chloroplast] + 0.00152104 prot_P62100 [chloroplast] + 0.00138054 prot_P62109 [chloroplast] + 0.00172321 prot_P62113 [chloroplast] => O2, oxygen [chloroplast] + 4 H+, proton [thylakoidLumen] + 2 Plastoquinol-9 [chloroplast]
   Genes: ATTanz_1_CG10040 and ATTanz_1_CG10430 and ATTanz_1_CG11150 and ATTanz_1_CG11570 and ATTanz_1_1G15490 and ATTanz_1_1G42390 and ATTanz_1_1G59910 and ATTanz_1_1G70640 and ATTanz_1_2G14190 and ATTanz_1_2G29960 and ATTanz_1_3G30260 and ATTanz_1_4G28350 and ATTanz_1_5G66040 and AtCg00070 and AtCg00080 and AtCg00220 and AtCg00270 and AtCg00300 and AtCg00550 and AtCg00560 and AtCg00570 and AtCg00580 and AtCg00690 and AtCg00700

4330. photosystem II, EC 1.10.3.9
   2 H2O, water [chloroplast] + 4 H+, proton [chloroplast] + 4 Photon [chloroplast] + 2 Plastoquinone-9 [chloroplast] + 0.00847227 prot_G00024 [chloroplast] + 0.00585607 prot_G00137 [chloroplast] + 0.00852701 prot_G00232 [chloroplast] + 0.0043989 prot_G00284 [chloroplast] + 0.00411388 prot_G00503 [chloroplast] + 0.00354605 prot_G00579 [chloroplast] + 0.00334461 prot_G00816 [chloroplast] + 0.00721216 prot_G01079 [chloroplast] + 0.0106338 prot_G01365 [chloroplast] + 0.0106965 prot_G01588 [chloroplast] + 0.0033811 prot_G01636 [chloroplast] + 0.0167511 prot_G01767 [chloroplast] + 0.014829 prot_G01779 [chloroplast] + 0.0144323 prot_P56761 [chloroplast] + 0.00342562 prot_P56779 [chloroplast] + 0.00150243 prot_P56781 [chloroplast] + 0.0025454 prot_P56782 [chloroplast] + 0.00239724 prot_P56790 [chloroplast] + 0.00163125 prot_P60129 [chloroplast] + 0.00139477 prot_P61839 [chloroplast] + 0.00161446 prot_P62095 [chloroplast] + 0.00152104 prot_P62100 [chloroplast] + 0.00138054 prot_P62109 [chloroplast] + 0.00172321 prot_P62113 [chloroplast] => O2, oxygen [chloroplast] + 4 H+, proton [thylakoidLumen] + 2 Plastoquinol-9 [chloroplast]
   Genes: ATTanz_1_CG10360 and ATTanz_1_CG10430 and ATTanz_1_CG11040 and ATTanz_1_CG11350 and ATTanz_1_1G15490 and ATTanz_1_1G42390 and ATTanz_1_1G59910 and ATTanz_1_1G70640 and ATTanz_1_2G14190 and ATTanz_1_2G29960 and ATTanz_1_3G30260 and ATTanz_1_4G28350 and ATTanz_1_5G66040 and AtCg00070 and AtCg00080 and AtCg00220 and AtCg00270 and AtCg00300 and AtCg00550 and AtCg00560 and AtCg00570 and AtCg00580 and AtCg00690 and AtCg00700

4331. photosystem II, EC 1.10.3.9
   2 H2O, water [chloroplast] + 4 H+, proton [chloroplast] + 4 Photon [chloroplast] + 2 Plastoquinone-9 [chloroplast] + 0.00847227 prot_G00024 [chloroplast] + 0.00585607 prot_G00137 [chloroplast] + 0.00852701 prot_G00232 [chloroplast] + 0.0043989 prot_G00284 [chloroplast] + 0.00411388 prot_G00503 [chloroplast] + 0.00354605 prot_G00579 [chloroplast] + 0.00334461 prot_G00816 [chloroplast] + 0.00721216 prot_G01079 [chloroplast] + 0.0106338 prot_G01365 [chloroplast] + 0.0106965 prot_G01588 [chloroplast] + 0.0170967 prot_G01601 [chloroplast] + 0.0033811 prot_G01765 [chloroplast] + 0.014829 prot_G01779 [chloroplast] + 0.0144323 prot_P56761 [chloroplast] + 0.00342562 prot_P56779 [chloroplast] + 0.00150243 prot_P56781 [chloroplast] + 0.0025454 prot_P56782 [chloroplast] + 0.00239724 prot_P56790 [chloroplast] + 0.00163125 prot_P60129 [chloroplast] + 0.00139477 prot_P61839 [chloroplast] + 0.00161446 prot_P62095 [chloroplast] + 0.00152104 prot_P62100 [chloroplast] + 0.00138054 prot_P62109 [chloroplast] + 0.00172321 prot_P62113 [chloroplast] => O2, oxygen [chloroplast] + 4 H+, proton [thylakoidLumen] + 2 Plastoquinol-9 [chloroplast]
   Genes: ATTanz_1_CG10360 and ATTanz_1_CG10430 and ATTanz_1_CG11030 and ATTanz_1_CG11360 and ATTanz_1_1G15490 and ATTanz_1_1G42390 and ATTanz_1_1G59910 and ATTanz_1_1G70640 and ATTanz_1_2G14190 and ATTanz_1_2G29960 and ATTanz_1_3G30260 and ATTanz_1_4G28350 and ATTanz_1_5G66040 and AtCg00070 and AtCg00080 and AtCg00220 and AtCg00270 and AtCg00300 and AtCg00550 and AtCg00560 and AtCg00570 and AtCg00580 and AtCg00690 and AtCg00700

4332. photosystem II, EC 1.10.3.9
   2 H2O, water [chloroplast] + 4 H+, proton [chloroplast] + 4 Photon [chloroplast] + 2 Plastoquinone-9 [chloroplast] + 0.00847227 prot_G00024 [chloroplast] + 0.00585607 prot_G00137 [chloroplast] + 0.00852701 prot_G00232 [chloroplast] + 0.0043989 prot_G00284 [chloroplast] + 0.00411388 prot_G00503 [chloroplast] + 0.00354605 prot_G00579 [chloroplast] + 0.00334461 prot_G00816 [chloroplast] + 0.00721216 prot_G01079 [chloroplast] + 0.0106338 prot_G01365 [chloroplast] + 0.0033811 prot_G01568 [chloroplast] + 0.0106965 prot_G01588 [chloroplast] + 0.0170967 prot_G01731 [chloroplast] + 0.014829 prot_G01779 [chloroplast] + 0.0144323 prot_P56761 [chloroplast] + 0.00342562 prot_P56779 [chloroplast] + 0.00150243 prot_P56781 [chloroplast] + 0.0025454 prot_P56782 [chloroplast] + 0.00239724 prot_P56790 [chloroplast] + 0.00163125 prot_P60129 [chloroplast] + 0.00139477 prot_P61839 [chloroplast] + 0.00161446 prot_P62095 [chloroplast] + 0.00152104 prot_P62100 [chloroplast] + 0.00138054 prot_P62109 [chloroplast] + 0.00172321 prot_P62113 [chloroplast] => O2, oxygen [chloroplast] + 4 H+, proton [thylakoidLumen] + 2 Plastoquinol-9 [chloroplast]
   Genes: ATTanz_1_CG10360 and ATTanz_1_CG10430 and ATTanz_1_CG10940 and ATTanz_1_CG11450 and ATTanz_1_1G15490 and ATTanz_1_1G42390 and ATTanz_1_1G59910 and ATTanz_1_1G70640 and ATTanz_1_2G14190 and ATTanz_1_2G29960 and ATTanz_1_3G30260 and ATTanz_1_4G28350 and ATTanz_1_5G66040 and AtCg00070 and AtCg00080 and AtCg00220 and AtCg00270 and AtCg00300 and AtCg00550 and AtCg00560 and AtCg00570 and AtCg00580 and AtCg00690 and AtCg00700

4333. photosystem II, EC 1.10.3.9
   2 H2O, water [chloroplast] + 4 H+, proton [chloroplast] + 4 Photon [chloroplast] + 2 Plastoquinone-9 [chloroplast] + 0.00847227 prot_G00024 [chloroplast] + 0.00585607 prot_G00137 [chloroplast] + 0.00852701 prot_G00232 [chloroplast] + 0.0043989 prot_G00284 [chloroplast] + 0.00411388 prot_G00503 [chloroplast] + 0.00354605 prot_G00579 [chloroplast] + 0.00334461 prot_G00816 [chloroplast] + 0.00721216 prot_G01079 [chloroplast] + 0.0106338 prot_G01365 [chloroplast] + 0.0106965 prot_G01588 [chloroplast] + 0.0170967 prot_G01639 [chloroplast] + 0.0033811 prot_G01722 [chloroplast] + 0.014829 prot_G01779 [chloroplast] + 0.0144323 prot_P56761 [chloroplast] + 0.00342562 prot_P56779 [chloroplast] + 0.00150243 prot_P56781 [chloroplast] + 0.0025454 prot_P56782 [chloroplast] + 0.00239724 prot_P56790 [chloroplast] + 0.00163125 prot_P60129 [chloroplast] + 0.00139477 prot_P61839 [chloroplast] + 0.00161446 prot_P62095 [chloroplast] + 0.00152104 prot_P62100 [chloroplast] + 0.00138054 prot_P62109 [chloroplast] + 0.00172321 prot_P62113 [chloroplast] => O2, oxygen [chloroplast] + 4 H+, proton [thylakoidLumen] + 2 Plastoquinol-9 [chloroplast]
   Genes: ATTanz_1_CG10360 and ATTanz_1_CG10430 and ATTanz_1_CG10930 and ATTanz_1_CG11460 and ATTanz_1_1G15490 and ATTanz_1_1G42390 and ATTanz_1_1G59910 and ATTanz_1_1G70640 and ATTanz_1_2G14190 and ATTanz_1_2G29960 and ATTanz_1_3G30260 and ATTanz_1_4G28350 and ATTanz_1_5G66040 and AtCg00070 and AtCg00080 and AtCg00220 and AtCg00270 and AtCg00300 and AtCg00550 and AtCg00560 and AtCg00570 and AtCg00580 and AtCg00690 and AtCg00700

4334. photosystem II, EC 1.10.3.9
   2 H2O, water [chloroplast] + 4 H+, proton [chloroplast] + 4 Photon [chloroplast] + 2 Plastoquinone-9 [chloroplast] + 0.00847227 prot_G00024 [chloroplast] + 0.00585607 prot_G00137 [chloroplast] + 0.00852701 prot_G00232 [chloroplast] + 0.0043989 prot_G00284 [chloroplast] + 0.00411388 prot_G00503 [chloroplast] + 0.00354605 prot_G00579 [chloroplast] + 0.00334461 prot_G00816 [chloroplast] + 0.00721216 prot_G01079 [chloroplast] + 0.0106338 prot_G01365 [chloroplast] + 0.0118793 prot_G01589 [chloroplast] + 0.0033811 prot_G01636 [chloroplast] + 0.0170967 prot_G01673 [chloroplast] + 0.0266649 prot_G01696 [chloroplast] + 0.0144323 prot_P56761 [chloroplast] + 0.00342562 prot_P56779 [chloroplast] + 0.00150243 prot_P56781 [chloroplast] + 0.0025454 prot_P56782 [chloroplast] + 0.00239724 prot_P56790 [chloroplast] + 0.00163125 prot_P60129 [chloroplast] + 0.00139477 prot_P61839 [chloroplast] + 0.00161446 prot_P62095 [chloroplast] + 0.00152104 prot_P62100 [chloroplast] + 0.00138054 prot_P62109 [chloroplast] + 0.00172321 prot_P62113 [chloroplast] => O2, oxygen [chloroplast] + 4 H+, proton [thylakoidLumen] + 2 Plastoquinol-9 [chloroplast]
   Genes: ATTanz_1_CG10300 and ATTanz_1_CG10590 and ATTanz_1_CG11040 and ATTanz_1_CG11250 and ATTanz_1_1G15490 and ATTanz_1_1G42390 and ATTanz_1_1G59910 and ATTanz_1_1G70640 and ATTanz_1_2G14190 and ATTanz_1_2G29960 and ATTanz_1_3G30260 and ATTanz_1_4G28350 and ATTanz_1_5G66040 and AtCg00070 and AtCg00080 and AtCg00220 and AtCg00270 and AtCg00300 and AtCg00550 and AtCg00560 and AtCg00570 and AtCg00580 and AtCg00690 and AtCg00700

4335. photosystem II, EC 1.10.3.9
   2 H2O, water [chloroplast] + 4 H+, proton [chloroplast] + 4 Photon [chloroplast] + 2 Plastoquinone-9 [chloroplast] + 0.00847227 prot_G00024 [chloroplast] + 0.00585607 prot_G00137 [chloroplast] + 0.00852701 prot_G00232 [chloroplast] + 0.0043989 prot_G00284 [chloroplast] + 0.00411388 prot_G00503 [chloroplast] + 0.00354605 prot_G00579 [chloroplast] + 0.00334461 prot_G00816 [chloroplast] + 0.00721216 prot_G01079 [chloroplast] + 0.0106338 prot_G01365 [chloroplast] + 0.0118793 prot_G01589 [chloroplast] + 0.0170967 prot_G01601 [chloroplast] + 0.0033811 prot_G01664 [chloroplast] + 0.0266649 prot_G01696 [chloroplast] + 0.0144323 prot_P56761 [chloroplast] + 0.00342562 prot_P56779 [chloroplast] + 0.00150243 prot_P56781 [chloroplast] + 0.0025454 prot_P56782 [chloroplast] + 0.00239724 prot_P56790 [chloroplast] + 0.00163125 prot_P60129 [chloroplast] + 0.00139477 prot_P61839 [chloroplast] + 0.00161446 prot_P62095 [chloroplast] + 0.00152104 prot_P62100 [chloroplast] + 0.00138054 prot_P62109 [chloroplast] + 0.00172321 prot_P62113 [chloroplast] => O2, oxygen [chloroplast] + 4 H+, proton [thylakoidLumen] + 2 Plastoquinol-9 [chloroplast]
   Genes: ATTanz_1_CG10300 and ATTanz_1_CG10590 and ATTanz_1_CG11030 and ATTanz_1_CG11260 and ATTanz_1_1G15490 and ATTanz_1_1G42390 and ATTanz_1_1G59910 and ATTanz_1_1G70640 and ATTanz_1_2G14190 and ATTanz_1_2G29960 and ATTanz_1_3G30260 and ATTanz_1_4G28350 and ATTanz_1_5G66040 and AtCg00070 and AtCg00080 and AtCg00220 and AtCg00270 and AtCg00300 and AtCg00550 and AtCg00560 and AtCg00570 and AtCg00580 and AtCg00690 and AtCg00700